output_orthofinder_from_sf301 (PaulineGHG/aucomana): L-lysine fermentation to acetate and butanoate
Organism: an organism or community that the file does not name
3 reactions and 3 genes.

1. putative coat protein
   butanoyl-CoA + acetoacetate ⇌ butanoate + acetoacetyl-CoA  (cytosol)
   Genes: EcHS_A0312

2. acetate kinase
   ATP + acetate ⇌ ADP + acetyl phosphate  (cytosol)
   Genes: EcHS_A2446

3. phosphotransacetylase
   phosphate + acetyl-CoA ⇌ acetyl phosphate + CoA  (cytosol)
   Genes: EcHS_A2447